EMBL GEMs Dakarella massiliensis ND3: Glycine and Serine Metabolism
Organism: Dakarella massiliensis ND3
9 reactions and 9 genes.
The model file names no subsystems; reactions are grouped by the subsystem or pathway that their identifiers have in BiGG, VMH, KEGG or MetaCyc, so a group may be only a fragment of its pathway.

1. D-serine dehydrogenase (DSERDHr)
   NADP+ + D-Serine ⇌ 2-Aminomalonate semialdehyde + H+ + NADPH  (cytosol)
   Genes: WP_022442935.1 or WP_082164417.1

2. L-serine dehydrogenase (LSERDHr), EC 1.1.1.276
   NADP+ + L-Serine ⇌ 2-Aminomalonate semialdehyde + H+ + NADPH  (cytosol)
   Genes: WP_022442935.1 or WP_082164417.1

3. Glycerate kinase (GLYCK2), EC 2.7.1.31
   ATP + (R)-Glycerate → D-Glycerate 2-phosphate + ADP + H+  (cytosol)
   Genes: WP_049686787.1

4. Phosphoglycerate dehydrogenase (PGCD), EC 1.1.1.95
   3-Phospho-D-glycerate + NAD+ → 3-Phosphohydroxypyruvate + H+ + NADH  (cytosol)
   Genes: WP_049687019.1

5. Phosphoserine transaminase (PSERT), EC 2.6.1.52
   3-Phosphohydroxypyruvate + L-Glutamate → 2-Oxoglutarate + O-Phospho-L-serine  (cytosol)
   Genes: WP_049686642.1

6. Phosphoserine phosphatase (L-serine) (PSP_L), EC 3.1.3.3
   H2O + O-Phospho-L-serine → Phosphate + L-Serine  (cytosol)
   Genes: WP_049687086.1

7. Glycine hydroxymethyltransferase, reversible (GHMT2r), EC 2.1.2.1
   L-Serine + 5,6,7,8-Tetrahydrofolate ⇌ Glycine + H2O + 5,10-Methylenetetrahydrofolate  (cytosol)
   Genes: WP_049687403.1

8. L-serine deaminase (SERD_L), EC 4.3.1.19
   L-Serine → Ammonium + Pyruvate  (cytosol)
   Genes: WP_022443112.1 or WP_049686634.1

9. L-threonine dehydrogenase (THRD), EC 1.1.1.103
   NAD+ + L-Threonine → L-2-Amino-3-oxobutanoate + H+ + NADH  (cytosol)

Genes: WP_022442935.1, WP_082164417.1, WP_049687403.1, WP_049686787.1, WP_049687019.1, WP_049686642.1, WP_049687086.1, WP_022443112.1, WP_049686634.1